Pathway: Sulfur relay system - Wolbachia endosymbiont of Cimex lectularius
KEGG pathway wcl04122
Organism: Wolbachia endosymbiont of Cimex lectularius (Prokaryotes > Bacteria > Alphaproteobacteria > Wolbachia)
Projected from a reference pathway through KEGG orthologs, so not all of it need apply to this organism.
Class: Genetic Information Processing > Folding, sorting and degradation

Ubiquitin and ubiquitin-like proteins (Ubls) are signalling messengers that control many cellular functions, such as cell proliferation, apoptosis, and DNA repair. It is suggested that Ub-protein modification evolved from prokaryotic sulfurtransfer systems. Molybdenum cofactor (Moco) and thiamin are sulfur-containing cofactors whose biosynthesis includes a key sulfur transfer step that uses unique sulfur carrier proteins, MoaD and ThiS. Ubiquitin, MoaD, and ThiS are all structurally related proteins whose C-termini are activated through adenylation by homologous E1-like enzymes. s2T biosynthesis may share similar chemistry with Moco and thiamin synthesis. In Saccharomyces cerevisiae, Urm1 and Uba4 function as part of a ubl protein conjugation system, though they have sequence homology to bacterial sulfur-transfer enzymes and the ability to function in sulfur transfer.

[Genes]
- mnmA (WCLE_009590): tRNA(5-methylaminomethyl-2-thiouridylate) methyltransferase [K00566; EC 2.8.1.13]
- iscS (WCLE_005600): cysteine desulfurase [K04487; EC 2.8.1.7]
- iscS (WCLE_007250): cysteine desulfurase [K04487; EC 2.8.1.7]
